model (coltonlloyd/OptAux): genome-scale metabolic model of Escherichia coli str. K-12 substr. MG1655
File model.json in the GitHub repository coltonlloyd/OptAux.

The model has 2583 reactions, 1805 metabolites and 1366 genes. Metabolites by compartment: cytosol 1039, periplasm 442, extracellular space 324.

Subsystems (reactions, genes):
- Transport, Inner Membrane: 332, 248
- Exchange and demand reactions: 323, 0
- Transport, Outer Membrane Porin: 270, 7
- Glycerophospholipid Metabolism: 246, 24
- Cofactor and Prosthetic Group Biosynthesis: 219, 179
- Alternate Carbon Metabolism: 195, 178
- Nucleotide Salvage Pathway: 140, 78
- Cell Envelope Biosynthesis: 134, 53
- Inorganic Ion Transport and Metabolism: 112, 82
- Lipopolysaccharide Biosynthesis / Recycling: 71, 56
- Oxidative Phosphorylation: 52, 99
- Transport, Outer Membrane: 46, 24
- Membrane Lipid Metabolism: 41, 15
- Arginine and Proline Metabolism: 40, 41
- Murein Recycling: 38, 29
- Unassigned: 27, 34
- Purine and Pyrimidine Biosynthesis: 25, 22
- Tyrosine, Tryptophan, and Phenylalanine Metabolism: 23, 24
- tRNA Charging: 22, 24
- Glycolysis/Gluconeogenesis: 22, 33
- Threonine and Lysine Metabolism: 19, 20
- Valine, Leucine, and Isoleucine Metabolism: 16, 15
- Methionine Metabolism: 15, 15
- Murein Biosynthesis: 15, 10
- Citric Acid Cycle: 14, 22
- Glycine and Serine Metabolism: 14, 15
- Nitrogen Metabolism: 13, 16
- Cysteine Metabolism: 13, 25
- Pentose Phosphate Pathway: 12, 15
- Pyruvate Metabolism: 10, 39
- Histidine Metabolism: 10, 9
- Methylglyoxal Metabolism: 9, 8
- Alanine and Aspartate Metabolism: 9, 12
- Folate Metabolism: 9, 10
- Anaplerotic Reactions: 8, 10
- Intracellular demand: 6, 0
- Glutamate Metabolism: 6, 11
- Glyoxylate Metabolism: 4, 4
- Biomass and maintenance functions: 2, 0
- Extracellular exchange: 1, 0

Biomass reaction E. coli biomass objective function (iJO1366) - WT - with 53.95 GAM estimate: 0.000223 Pyridoxal 5'-phosphate [cytosol] + 2.4e-05 Co2+ [cytosol] + 0.007428 Fe3+ [cytosol] + 7e-06 Molybdopterin cytosine dinucleotide [cytosol] + 0.000223 Heme O [cytosol] + 0.000223 Riboflavin [cytosol] + 0.006744 Spermidine [cytosol] + 0.024805 DATP [cytosol] + 0.209684 L-Serine [cytosol] + 0.246506 L-Threonine [cytosol] + 0.000605 Two disacharide linked murein units, tripeptide crosslinked tetrapeptide (A2pm->D-ala) (middle of chain) [periplasm] + 0.000223 Enterochelin [cytosol] + 0.499149 L-Alanine [cytosol] + 0.000223 2-Demethylmenaquinol 8 [cytosol] + 0.149336 L-Methionine [cytosol] + 0.004952 Chloride [cytosol] + 0.255712 L-Glutamine [cytosol] + 0.000674 Cu2+ [cytosol] + 0.000112 Nicotinamide adenine dinucleotide phosphate [cytosol] + 0.092056 L-Histidine [cytosol] + 0.000673 Three disacharide linked murein units (tetrapeptide crosslinked tetrapeptide (A2pm->D-ala) & tetrapeptide corsslinked tetrapeptide (A2pm->D-ala)) (middle of chain) [periplasm] + 0.000223 Flavin adenine dinucleotide oxidized [cytosol] + 0.003805 Phosphatidylglycerol (dihexadec-9-enoyl, n-C16:1) [periplasm] + 0.024732 Phosphatidylethanolamine (dihexadec-9enoyl, n-C16:1) [periplasm] + 0.282306 L-Isoleucine [cytosol] + 0.000307 Nickel [cytosol] + 0.004439 Phosphatidylglycerol (dihexadec-9-enoyl, n-C16:1) [cytosol] + 0.009618 Phosphatidylethanolamine (dihexadec-9enoyl, n-C16:1) [cytosol] + 0.000223 Thiamine diphosphate [cytosol] + 0.000223 Reduced glutathione [cytosol] + 0.008253 Magnesium [cytosol] + 0.000223 Menaquinol 8 [cytosol] + 0.411184 L-Valine [cytosol] + 54.12 ATP [cytosol] + 0.000658 Mn2+ [cytosol] + 2.5e-05 [2Fe-2S] iron-sulfur cluster [cytosol] + 0.004126 Sulfate [cytosol] + 0.000168 Coenzyme A [cytosol] + 0.000223 5,6,7,8-Tetrahydrofolate [cytosol] + 0.000279 Acetyl-CoA [cytosol] + 4.5e-05 Nicotinamide adenine dinucleotide - reduced [cytosol] + 0.005448 Two disacharide linked murein units, tetrapeptide corsslinked tetrapeptide (A2pm->D-ala) (middle of chain) [periplasm] + 0.000223 5-Methyltetrahydrofolate [cytosol] + 0.000223 S-Adenosyl-L-methionine [cytosol] + 0.012379 Ammonium [cytosol] + 3e-06 Lipoate (protein bound) [cytosol] + 2e-06 Biotin [cytosol] + 0.000223 5,10-Methylenetetrahydrofolate [cytosol] + 0.000223 Ubiquinol-8 [cytosol] + 0.209121 GTP [cytosol] + 0.008151 Core oligosaccharide lipid A [extracellular space] + 0.03327 Putrescine [cytosol] + 0.00118 Cardiolipin (tetraoctadec-11-enoyl, n-C18:1) [periplasm] + 0.088988 L-Cysteine [cytosol] + 0.140101 UTP [cytosol] + 7e-06 Molybdate [cytosol] + 0.004892 Phosphatidylglycerol (dihexadecanoyl, n-C16:0) [periplasm] + 0.255712 L-Glutamate [cytosol] + 0.031798 Phosphatidylethanolamine (dihexadecanoyl, n-C16:0) [periplasm] + 0.000248 [4Fe-4S] iron-sulfur cluster [cytosol] + 0.005707 Phosphatidylglycerol (dihexadecanoyl, n-C16:0) [cytosol] + 0.012366 Phosphatidylethanolamine (dihexadecanoyl, n-C16:0) [cytosol] + 0.024805 DTTP [cytosol] + 0.214798 L-Proline [cytosol] + 0.00229 Cardiolipin (tetrahexadec-9-enoyl, n-C16:1) [periplasm] + 0.001787 Nicotinamide adenine dinucleotide [cytosol] + 0.595297 Glycine [cytosol] + 0.004952 Calcium [cytosol] + 7e-06 Molybdopterin guanine dinucleotide [cytosol] + 0.180021 L-Phenylalanine [cytosol] + 0.133993 L-Tyrosine [cytosol] + 0.005381 Two linked disacharide tetrapeptide murein units (uncrosslinked, middle of chain) [periplasm] + 0.001345 Two linked disacharide tripeptide murein units (uncrosslinked, middle of chain) [periplasm] + 0.000335 Nicotinamide adenine dinucleotide phosphate - reduced [cytosol] + 0.234232 L-Asparagine [cytosol] + 0.18569 Potassium [cytosol] + 48.7529 H2O [cytosol] + 0.006388 Fe2+ [cytosol] + 0.012747 Phosphatidylethanolamine (dioctadec-11-enoyl, n-C18:1) [periplasm] + 5.5e-05 Undecaprenyl diphosphate [cytosol] + 0.129799 CTP [cytosol] + 0.000223 Chorismate [cytosol] + 0.28742 L-Arginine [cytosol] + 0.004957 Phosphatidylethanolamine (dioctadec-11-enoyl, n-C18:1) [cytosol] + 0.025612 DCTP [cytosol] + 0.055234 L-Tryptophan [cytosol] + 3.1e-05 Malonyl-CoA [cytosol] + 0.002944 Cardiolipin (tetrahexadecanoyl, n-C16:0) [periplasm] + 0.025612 DGTP [cytosol] + 0.000116 Bis-molybdopterin guanine dinucleotide [cytosol] + 0.437778 L-Leucine [cytosol] + 0.333448 L-Lysine [cytosol] + 0.000223 Adenosylcobalamin [cytosol] + 0.001961 Phosphatidylglycerol (dioctadec-11-enoyl, n-C18:1) [periplasm] + 0.154187 Glycogen [cytosol] + 0.002288 Phosphatidylglycerol (dioctadec-11-enoyl, n-C18:1) [cytosol] + 0.234232 L-Aspartate [cytosol] + 9.8e-05 Succinyl-CoA [cytosol] + 0.000223 Protoheme [cytosol] + 0.000223 10-Formyltetrahydrofolate [cytosol] + 0.000223 Siroheme [cytosol] + 0.000324 Zinc [cytosol] => 0.749831 Diphosphate [cytosol] + 53.9459 Phosphate [cytosol] + 53.95 H+ [cytosol] + 53.95 ADP [cytosol]

Biomass reaction E. coli biomass objective function (iJO1366) - core - with 53.95 GAM estimate: 0.09158 L-Cysteine [cytosol] + 0.144104 UTP [cytosol] + 0.000223 Pyridoxal 5'-phosphate [cytosol] + 7e-06 Molybdate [cytosol] + 0.02106 Phosphatidylethanolamine (dihexadec-9enoyl, n-C16:1) [periplasm] + 0.006715 Fe2+ [cytosol] + 0.26316 L-Glutamate [cytosol] + 0.137896 L-Tyrosine [cytosol] + 0.000323 Nickel [cytosol] + 48.6015 H2O [cytosol] + 0.045946 Phosphatidylethanolamine (dihexadecanoyl, n-C16:0) [periplasm] + 5.5e-05 Undecaprenyl diphosphate [cytosol] + 0.133508 CTP [cytosol] + 0.295792 L-Arginine [cytosol] + 0.00026 [4Fe-4S] iron-sulfur cluster [cytosol] + 0.000223 Thiamine diphosphate [cytosol] + 0.000341 Zinc [cytosol] + 0.008675 Magnesium [cytosol] + 0.056843 L-Tryptophan [cytosol] + 0.423162 L-Valine [cytosol] + 2.5e-05 Co2+ [cytosol] + 54.1248 ATP [cytosol] + 0.000223 Siroheme [cytosol] + 0.026166 DATP [cytosol] + 0.000691 Mn2+ [cytosol] + 0.221055 L-Proline [cytosol] + 2.6e-05 [2Fe-2S] iron-sulfur cluster [cytosol] + 0.017868 Phosphatidylethanolamine (dihexadecanoyl, n-C16:0) [cytosol] + 0.004338 Sulfate [cytosol] + 0.215792 L-Serine [cytosol] + 0.027017 DGTP [cytosol] + 0.000576 Coenzyme A [cytosol] + 0.000223 5,6,7,8-Tetrahydrofolate [cytosol] + 0.253687 L-Threonine [cytosol] + 0.000223 Riboflavin [cytosol] + 0.612638 Glycine [cytosol] + 0.000122 Bis-molybdopterin guanine dinucleotide [cytosol] + 0.000223 5,10-Methylenetetrahydrofolate [cytosol] + 0.450531 L-Leucine [cytosol] + 0.343161 L-Lysine [cytosol] + 0.001831 Nicotinamide adenine dinucleotide [cytosol] + 0.185265 L-Phenylalanine [cytosol] + 0.027017 DCTP [cytosol] + 0.513689 L-Alanine [cytosol] + 0.290529 L-Isoleucine [cytosol] + 0.005205 Calcium [cytosol] + 2e-06 Biotin [cytosol] + 0.153686 L-Methionine [cytosol] + 0.005205 Chloride [cytosol] + 0.000223 S-Adenosyl-L-methionine [cytosol] + 0.026166 DTTP [cytosol] + 0.013013 Ammonium [cytosol] + 0.26316 L-Glutamine [cytosol] + 0.000709 Cu2+ [cytosol] + 0.000447 Nicotinamide adenine dinucleotide phosphate [cytosol] + 0.013894 Two disacharide linked murein units, pentapeptide crosslinked tetrapeptide (A2pm->D-ala) (middle of chain) [periplasm] + 0.000223 2-Octaprenyl-6-hydroxyphenol [cytosol] + 0.007808 Fe3+ [cytosol] + 0.094738 L-Histidine [cytosol] + 0.241055 L-Asparagine [cytosol] + 0.000223 Protoheme [cytosol] + 0.000223 10-Formyltetrahydrofolate [cytosol] + 0.241055 L-Aspartate [cytosol] + 0.215096 GTP [cytosol] + 0.019456 KDO(2)-lipid IV(A) [extracellular space] + 0.054154 Phosphatidylethanolamine (dihexadec-9enoyl, n-C16:1) [cytosol] + 0.195193 Potassium [cytosol] + 0.000223 Flavin adenine dinucleotide oxidized [cytosol] => 53.95 ADP [cytosol] + 53.9457 Phosphate [cytosol] + 0.773903 Diphosphate [cytosol] + 53.95 H+ [cytosol]